One subsystem of MGYG000311145.gff (ParkinsonLab/ChickenGIT_modeling), a genome-scale metabolic model of an organism or community that the file does not name: 5 reactions and 1 gene.

1. 3-oxoadipate:NAD+ oxidoreductase, EC 1.3.1.32
   H+ + NADH + Maleylacetate => NAD + 3-Oxoadipate  (cytosol)
   Genes: MGYG000311145_19_13905_15338

2. 3-oxoadipate:NADP+ oxidoreductase, EC 1.3.1.32
   H+ + NADPH + Maleylacetate => NADP + 3-Oxoadipate  (cytosol)
   Genes: MGYG000311145_19_13905_15338

3. vanillin:NAD oxidoreductase, EC 1.2.1.67
   H2O + NAD + Vanillin => 2 H+ + NADH + Vanillate  (cytosol)
   Genes: MGYG000311145_19_13905_15338

4. Vanillin: NAD oxidoreductase (34dhbald), EC 1.2.1.67
   H2O + NAD + Protocatechualdehyde <=> H+ + NADH + Protocatechuate  (cytosol)
   Genes: MGYG000311145_19_13905_15338

5. maleylacetate reductase, EC 1.3.1.32
   H+ + NADH + 5-Methylmaleylacetate => NAD + 2-Methyl-3-oxoadipate  (cytosol)
   Genes: MGYG000311145_19_13905_15338

Subsystem: pinoresinol degradation